GCM_P1_P3 (itsamit/GCM): Alanine, aspartate and glutamate metabolism
Organism: an organism or community that the file does not name
33 reactions and 46 genes.
The model file names no subsystems; reactions are grouped by the subsystem or pathway that their identifiers have in BiGG, VMH, KEGG or MetaCyc, so a group may be only a fragment of its pathway.

- N-Acetyl-L-aspartate + H2O ⇌ Acetate + L-Aspartate in the c0ml. N-Acetyl-L-aspartate amidohydrolase (EC 3.5.1.15), encoded by fig|6666666.1000594.peg.2459 or fig|6666666.1000594.peg.2460 or fig|6666666.1000594.peg.39.
- L-Glutamine + H2O + ATP + L-Aspartate → L-Asparagine + PPi + AMP + L-Glutamate + 2 H+ in the c0ml. L-aspartate:L-glutamine amido-ligase (AMP-forming) (EC 6.3.5.4), encoded by fig|6666666.1000594.peg.1376.
- L-Glutamine + D-fructose-6-phosphate ⇌ D-Glucosamine + L-Glutamate in the c0ml. L glutamine D fructose 6 phosphate isomerase deaminating (EC 2.6.1.16), encoded by fig|6666666.1000594.peg.1640.
- 2 H2O + NAD + 1-Pyrroline-5-carboxylate ⇌ NADH + L-Glutamate + H+ in the c0ml. S 1 pyrroline 5 carboxylate NAD plus oxidoreductase (EC 1.5.1.12), encoded by fig|6666666.1000594.peg.1332.
- H2O + NAD + L-Glutamate ⇌ NADH + NH3 + 2-Oxoglutarate + H+ in the c0ml. L-Glutamate:NAD+ oxidoreductase (deaminating) (EC 1.4.1.2, 1.4.1.3, 1.4.1.4), encoded by fig|6666666.1000594.peg.782.
- GABA + 2-Oxoglutarate ⇌ L-Glutamate + 4-Oxobutanoate in the c0ml. 4-Aminobutanoate:2-oxoglutarate aminotransferase (EC 2.6.1.19), encoded by fig|6666666.1000594.peg.2264.
- ATP + NH3 + L-Glutamate → ADP + Phosphate + L-Glutamine + H+ in the c0ml. L-Glutamate:ammonia ligase (ADP-forming) (EC 6.3.1.2), encoded by fig|6666666.1000594.peg.1937 or fig|6666666.1000594.peg.1940.
- H2O + L-Glutamine → NH3 + L-Glutamate in the c0ml. L-Glutamine amidohydrolase (EC 3.5.1.2, 3.5.1.38, 6.3.5.4), encoded by fig|6666666.1000594.peg.966.
- H2O + NADP + L-Glutamate ⇌ NADPH + NH3 + 2-Oxoglutarate + H+ in the c0ml. L-Glutamate:NADP+ oxidoreductase (deaminating) (EC 1.4.1.3, 1.4.1.4), encoded by fig|6666666.1000594.peg.431 or fig|6666666.1000594.peg.782.
- 2-Oxoglutarate + L-Aspartate ⇌ L-Glutamate + Oxaloacetate in the c0ml. L-Aspartate:2-oxoglutarate aminotransferase (EC 2.6.1.1), encoded by fig|6666666.1000594.peg.1539.
- NADP + 2 L-Glutamate ⇌ NADPH + 2-Oxoglutarate + L-Glutamine + H+ in the c0ml. L-Glutamate:NADP+ oxidoreductase (transaminating) (EC 1.4.1.13), encoded by (fig|6666666.1000594.peg.2187 or fig|6666666.1000594.peg.2200 or fig|6666666.1000594.peg.2201 or fig|6666666.1000594.peg.2188) and (fig|6666666.1000594.peg.2199 or fig|6666666.1000594.peg.2186).
- 4-Oxobutanoate + H2O + NADP → NADPH + Succinate + 2 H+ in the c0ml. Succinate-semialdehyde:NADP+ oxidoreductase (EC 1.2.1.16, 1.2.1.79), encoded by fig|6666666.1000594.peg.87 or fig|6666666.1000594.peg.2266.
- H2O + NAD + 4-Oxobutanoate → NADH + Succinate + 2 H+ in the c0ml. Succinate-semialdehyde:NAD+ oxidoreductase (EC 1.2.1.16, 1.2.1.24), encoded by fig|6666666.1000594.peg.87 or fig|6666666.1000594.peg.2266.
- H2O + L-Asparagine → NH3 + L-Aspartate in the c0ml. L-Asparagine amidohydrolase (EC 3.5.1.1, 3.5.1.38), encoded by fig|6666666.1000594.peg.898.
- Citrulline + ATP + L-Aspartate ⇌ PPi + AMP + 2 H+ + L-Argininosuccinate in the c0ml. L-Citrulline:L-aspartate ligase (AMP-forming) (EC 6.3.4.5), encoded by fig|6666666.1000594.peg.1845.
- L-Argininosuccinate ⇌ L-Arginine + Fumarate in the c0ml. 2 Nomega L argininosuccinate arginine lyase fumarate forming (EC 4.3.2.1), encoded by fig|6666666.1000594.peg.1846.
- H2O + 2 ATP + CO2 + NH3 ⇌ Carbamoylphosphate + 2 ADP + Phosphate + 3 H+ in the c0ml. Carbon dioxide ammonia ligase ADP forming carbamate phosphorylating (EC 6.3.4.16, 6.3.4.16-), encoded by fig|6666666.1000594.peg.1861.
- H2O + NAD + L-Alanine ⇌ NADH + NH3 + Pyruvate + H+ in the c0ml. L-Alanine:NAD+ oxidoreductase (deaminating) (EC 1.4.1.1), encoded by fig|6666666.1000594.peg.1284.
- N-Acetyl-L-aspartate + H2O ⇌ Acetate + L-Aspartate in the c0csp. N-Acetyl-L-aspartate amidohydrolase (EC 3.5.1.15), encoded by fig|6666666.1000126.peg.3526.
- O2 + H2O + L-Aspartate → H2O2 + NH3 + Oxaloacetate in the c0csp. L-Aspartic acid:oxygen oxidoreductase (deaminating) (EC 1.4.3.16, 1.4.3.2), encoded by fig|6666666.1000126.peg.3290.
- 2-Oxoglutarate + L-Aspartate ⇌ L-Glutamate + Oxaloacetate in the c0csp. L-Aspartate:2-oxoglutarate aminotransferase (EC 2.6.1.1), encoded by fig|6666666.1000126.peg.1265 or fig|6666666.1000126.peg.1980 or fig|6666666.1000126.peg.132 or fig|6666666.1000126.peg.1081.
- L-Glutamine + D-fructose-6-phosphate ⇌ L-Glutamate + D-Glucosamine in the c0csp. L glutamine D fructose 6 phosphate isomerase deaminating (EC 2.6.1.16), encoded by fig|6666666.1000126.peg.3353.
- 2 H2O + NAD + 1-Pyrroline-5-carboxylate ⇌ NADH + L-Glutamate + H+ in the c0csp. S 1 pyrroline 5 carboxylate NAD plus oxidoreductase (EC 1.5.1.12), encoded by fig|6666666.1000126.peg.1146.
- H2O + NAD + L-Glutamate ⇌ NADH + NH3 + 2-Oxoglutarate + H+ in the c0csp. L-Glutamate:NAD+ oxidoreductase (deaminating) (EC 1.4.1.2, 1.4.1.3, 1.4.1.4), encoded by fig|6666666.1000126.peg.1682.
- H2O + NADP + L-Glutamate ⇌ NADPH + NH3 + 2-Oxoglutarate + H+ in the c0csp. L-Glutamate:NADP+ oxidoreductase (deaminating) (EC 1.4.1.3, 1.4.1.4), encoded by fig|6666666.1000126.peg.2199 or fig|6666666.1000126.peg.1682.
- NADP + 2 L-Glutamate ⇌ NADPH + 2-Oxoglutarate + L-Glutamine + H+ in the c0csp. L-Glutamate:NADP+ oxidoreductase (transaminating) (EC 1.4.1.13), encoded by fig|6666666.1000126.peg.876 and (fig|6666666.1000126.peg.396 or fig|6666666.1000126.peg.877).
- H2O + L-Glutamine → NH3 + L-Glutamate in the c0csp. L-Glutamine amidohydrolase (EC 3.5.1.2, 3.5.1.38, 6.3.5.4), encoded by fig|6666666.1000126.peg.1307.
- ATP + NH3 + L-Glutamate → ADP + Phosphate + L-Glutamine + H+ in the c0csp. L-Glutamate:ammonia ligase (ADP-forming) (EC 6.3.1.2), encoded by fig|6666666.1000126.peg.1306 or fig|6666666.1000126.peg.1284.
- Citrulline + ATP + L-Aspartate ⇌ PPi + AMP + 2 H+ + L-Argininosuccinate in the c0csp. L-Citrulline:L-aspartate ligase (AMP-forming) (EC 6.3.4.5), encoded by fig|6666666.1000126.peg.740.
- L-Argininosuccinate ⇌ L-Arginine + Fumarate in the c0csp. 2 Nomega L argininosuccinate arginine lyase fumarate forming (EC 4.3.2.1), encoded by fig|6666666.1000126.peg.741.
- NH3 + L-Aspartate + ATP → 2 H+ + PPi + L-Asparagine + AMP in the c0csp. L-Aspartate:ammonia ligase (AMP-forming) (EC 6.3.1.1, 6.3.5.4), encoded by unknown gene.
- H2O + 2 ATP + CO2 + NH3 ⇌ Carbamoylphosphate + 2 ADP + Phosphate + 3 H+ in the c0csp. Carbon dioxide ammonia ligase ADP forming carbamate phosphorylating (EC 6.3.4.16, 6.3.4.16-), encoded by fig|6666666.1000126.peg.757.
- H2O + NAD + L-Alanine ⇌ NADH + NH3 + Pyruvate + H+ in the c0csp. L-Alanine:NAD+ oxidoreductase (deaminating) (EC 1.4.1.1), encoded by fig|6666666.1000126.peg.831.